# Carotenoid biosynthesis - Trichoderma reesei QM6a
KEGG pathway tre00906
Organism: Trichoderma reesei QM6a (Eukaryotes > Fungi > Ascomycetes > Sordariomycetes)
Genes are placed on KEGG's reference pathway by orthology. The organism may not use every step.
Class: Metabolism > Metabolism of terpenoids and polyketides

Neurosporaxanthin biosynthesis, fungi, lycopene => neurosporaxanthin (module M01042, partly present):
1. Lycopene => 3,4-Dehydrolycopene. Reaction R07518. No gene is listed for this step.
2. 3,4-Dehydrolycopene => Torulene. Reaction R10508. No gene is listed for this step.
3. Torulene => 4'-Apo-beta,psi-caroten-4'-al. Torulene + Oxygen <=> 4'-Apo-beta,psi-caroten-4'-al + 3-Methyl-2-butenal (R09782, EC 1.13.11.59). Catalysed by torulene dioxygenase: TRIREDRAFT_70646.
4. 4'-Apo-beta,psi-caroten-4'-al => Neurosporaxanthin. 4'-Apo-beta,psi-caroten-4'-al + NAD+ + H2O <=> Neurosporaxanthin + NADH + H+ (R09783, EC 1.2.1.82). Catalysed by beta-apo-4'-carotenal oxygenase: TRIREDRAFT_74502.
